# Metabolic pathways - Streptococcus viridans (part 3 of 4)
KEGG pathway svf01100
Organism: Streptococcus viridans (Prokaryotes > Bacteria > Bacilli > Streptococcus)
Derived from the reference map by orthology, which does not show that the pathway is active here.

[Further reactions]
Indoleglycerol phosphate <=> Indole. Indoleglycerol phosphate <=> Indole + D-Glyceraldehyde 3-phosphate (R02340, EC 4.2.1.20). Catalysed by tryptophan synthase alpha chain: trpA; tryptophan synthase beta chain: trpB_1, trpB_2.
5,10-Methylenetetrahydrofolate <=> 5-Methyltetrahydrofolate. 5-Methyltetrahydrofolate + NAD+ <=> 5,10-Methylenetetrahydrofolate + NADH + H+ (R07168, EC 1.5.1.54). Catalysed by methylenetetrahydrofolate reductase (NADH): metF (NCTC3166_01646).
Adenosine <=> Inosine. Adenosine + H2O <=> Inosine + Ammonia (R01560, EC 3.5.4.4). Catalysed by adenosine deaminase: add (NCTC3166_00879).
Inosine <=> Hypoxanthine. Inosine + Orthophosphate <=> Hypoxanthine + alpha-D-Ribose 1-phosphate (R01863, EC 2.4.2.1). Catalysed by purine-nucleoside phosphorylase: punA; purine-nucleoside phosphorylase: deoD_1.
Thiamin monophosphate <=> Thiamine. Thiamin monophosphate + H2O <=> Thiamine + Orthophosphate (R02135, EC 3.1.3.100). Catalysed by ribosome biogenesis GTPase / thiamine phosphate phosphatase: rsgA (NCTC3166_01780).
Thiamine <=> Thiamin diphosphate. ATP + Thiamine <=> AMP + Thiamin diphosphate (R00619, EC 2.7.6.2). Catalysed by thiamine pyrophosphokinase: thiN (NCTC3166_01778).
L-Threonine <=> 2-Oxobutanoate. L-Threonine <=> 2-Oxobutanoate + Ammonia (R00996, EC 4.3.1.19). Catalysed by threonine dehydratase: ilvA (NCTC3166_00414).
(Gal)1 (GlcNAc)2 (S)1 <=> (Gal)1 (GlcNAc)1 (S)1. G13074 + H2O <=> G01391 + N-Acetyl-D-glucosamine (R07809, EC 3.2.1.52). Catalysed by hexosaminidase: NCTC3166_00196, nagZ2 (NCTC3166_00360).
(Gal)1 (GlcNAc)2 (S)2 <=> (Gal)1 (GlcNAc)1 (S)1. G13073 + H2O <=> G01391 + N-Acetyl-D-glucosamine 6-sulfate (R07810, EC 3.2.1.52). Catalysed by hexosaminidase: NCTC3166_00196, nagZ2.
O-Phospho-L-homoserine <=> L-Threonine. O-Phospho-L-homoserine + H2O <=> L-Threonine + Orthophosphate (R01466, EC 4.2.3.1). Catalysed by threonine synthase: thrC (NCTC3166_00121).
L-Serine <=> Pyruvate. L-Serine <=> Pyruvate + Ammonia (R00220, EC 4.3.1.17, 4.3.1.19). Catalysed by L-serine dehydratase: sdaAB (NCTC3166_01950), sdhA (NCTC3166_01951); threonine dehydratase: ilvA.
L-Glutamate + L-Cysteine <=> gamma-L-Glutamyl-L-cysteine. ATP + L-Glutamate + L-Cysteine <=> ADP + Orthophosphate + gamma-L-Glutamyl-L-cysteine (R00894, EC 6.3.2.2). Catalysed by glutamate---cysteine ligase / glutathione synthase: gshAB (NCTC3166_01847).
Decaprenol phosphate + UDP-N-acetyl-D-glucosamine <=> GlcNAc-pyrophosphoryldecaprenol. UDP-N-acetyl-D-glucosamine + Decaprenol phosphate <=> UMP + GlcNAc-pyrophosphoryldecaprenol (R12075, EC 2.7.8.35). Catalysed by UDP-GlcNAc:undecaprenyl-phosphate/decaprenyl-phosphate GlcNAc-1-phosphate transferase: tagO (NCTC3166_00422).
S-Adenosyl-L-methionine <=> S-Adenosyl-L-homocysteine. S-Adenosyl-L-methionine + DNA cytosine <=> S-Adenosyl-L-homocysteine + 5-Methylcytosine in DNA (R04858, EC 2.1.1.37). Catalysed by DNA (cytosine-5)-methyltransferase 1: hhaIM (NCTC3166_00557).
UMP <=> UDP. ATP + UMP <=> ADP + UDP (R00158, EC 2.7.4.22). Catalysed by uridylate kinase: pyrH (NCTC3166_01457).
1D-myo-Inositol 3-phosphate <=> myo-Inositol. 1D-myo-Inositol 3-phosphate + H2O <=> myo-Inositol + Orthophosphate (R01187, EC 3.1.3.25). Catalysed by myo-inositol-1(or 4)-monophosphatase: suhB (NCTC3166_00799).
Dihydrolipoylprotein <=> Lipoylprotein. Dihydrolipoylprotein + NAD+ <=> Lipoylprotein + NADH + H+ (R03815, EC 1.8.1.4). Catalysed by dihydrolipoyl dehydrogenase: acoL.
1-Acyl-sn-glycerol 3-phosphate <=> Phosphatidate. Phosphatidate + CoA <=> 1-Acyl-sn-glycerol 3-phosphate + Acyl-CoA (R02241, EC 2.3.1.51). Catalysed by 1-acyl-sn-glycerol-3-phosphate acyltransferase: plsC (NCTC3166_00700).
(S)-1-Pyrroline-5-carboxylate <=> L-Proline. L-Proline + NAD+ <=> (S)-1-Pyrroline-5-carboxylate + NADH + H+ (R01248, EC 1.5.1.2). Catalysed by pyrroline-5-carboxylate reductase: proC.
Prephenate <=> 3-(4-Hydroxyphenyl)pyruvate. Prephenate + NAD+ <=> 3-(4-Hydroxyphenyl)pyruvate + CO2 + NADH + H+ (R01728, EC 1.3.1.12). Catalysed by prephenate dehydrogenase: tyrC (NCTC3166_01209).
alpha-D-Glucose 6-phosphate <=> D-Glucose 1-phosphate. D-Glucose 1-phosphate <=> alpha-D-Glucose 6-phosphate (R00959, EC 5.4.2.2). Catalysed by phosphoglucomutase: pgmA.
Phosphatidate <=> CDP-diacylglycerol. CTP + Phosphatidate <=> Diphosphate + CDP-diacylglycerol (R01799, EC 2.7.7.41). Catalysed by phosphatidate cytidylyltransferase: cdsA (NCTC3166_00351).
L-Arogenate <=> L-Phenylalanine. L-Arogenate <=> L-Phenylalanine + H2O + CO2 (R00691, EC 4.2.1.51). Catalysed by prephenate dehydratase: pheA.
N-Acylsphingosine <=> Glucosylceramide. UDP-glucose + N-Acylsphingosine <=> UDP + Glucosylceramide (R01497, EC 2.4.1.80). Catalysed by ceramide glucosyltransferase: FNV0895 (NCTC3166_00973).
gamma-L-Glutamyl-L-cysteine <=> Glutathione. ATP + gamma-L-Glutamyl-L-cysteine + Glycine <=> ADP + Orthophosphate + Glutathione (R00497, EC 6.3.2.3). Catalysed by glutamate---cysteine ligase / glutathione synthase: gshAB.
UDP-N-acetyl-alpha-D-glucosamine <=> UDP-N-acetyl-D-mannosamine (R00420, EC 5.1.3.14). Catalysed by UDP-N-acetylglucosamine 2-epimerase (non-hydrolysing): mnaA (NCTC3166_00209), wecB (NCTC3166_01884).
UDP-alpha-D-galactose <=> UDP-alpha-D-galactofuranose (R00505, EC 5.4.99.9). Catalysed by UDP-galactopyranose mutase: glf (NCTC3166_01878).
D-Ribose 5-phosphate <=> 5-Phospho-alpha-D-ribose 1-diphosphate. ATP + D-Ribose 5-phosphate <=> AMP + 5-Phospho-alpha-D-ribose 1-diphosphate (R01049, EC 2.7.6.1). Catalysed by ribose-phosphate pyrophosphokinase: prsA_1 (NCTC3166_00039), prsA2 (NCTC3166_00996).
2-Oxoadipate <=> Glutaryl-CoA. 2-Oxoadipate + CoA + NAD+ <=> Glutaryl-CoA + CO2 + NADH + H+ (R01933, EC 1.2.1.-). Catalysed by dihydrolipoyl dehydrogenase: acoL.
Malonyl-[acyl-carrier protein] + Hexadecanoyl-[acp] <=> 3-Oxostearoyl-[acp]. Hexadecanoyl-[acp] + Malonyl-[acyl-carrier protein] <=> 3-Oxostearoyl-[acp] + Acyl-carrier protein + CO2 (R07762, EC 2.3.1.179). Catalysed by 3-oxoacyl-[acyl-carrier-protein] synthase II: fabF.
3-Oxostearoyl-[acp] <=> (3R)-3-Hydroxyoctadecanoyl-[acyl-carrier protein]. 3-Oxostearoyl-[acp] + NADPH + H+ <=> (3R)-3-Hydroxyoctadecanoyl-[acyl-carrier protein] + NADP+ (R07763, EC 1.1.1.100). Catalysed by 3-oxoacyl-[acyl-carrier protein] reductase: fabG, cpnA.
(3R)-3-Hydroxyoctadecanoyl-[acyl-carrier protein] <=> (2E)-Octadecenoyl-[acp]. (3R)-3-Hydroxyoctadecanoyl-[acyl-carrier protein] <=> (2E)-Octadecenoyl-[acp] + H2O (R07764, EC 2.3.1.-, 4.2.1.-). Catalysed by 3-hydroxyacyl-[acyl-carrier-protein] dehydratase: fabZ.
(2E)-Octadecenoyl-[acp] <=> Octadecanoyl-[acyl-carrier protein]. (2E)-Octadecenoyl-[acp] + NADH + H+ <=> Octadecanoyl-[acyl-carrier protein] + NAD+ (R07765, EC 1.3.1.9). Catalysed by enoyl-[acyl-carrier protein] reductase II: fabK.
Octanoic acid <=> [Lipoyl-carrier protein E2]-N6-octanoyl-L-lysine. ATP + Octanoic acid + Lipoyl-carrier protein E2 <=> [Lipoyl-carrier protein E2]-N6-octanoyl-L-lysine + AMP + Diphosphate (R12429, EC 6.3.1.20). Catalysed by lipoate---protein ligase: lplA (NCTC3166_01033).
Retinol <=> Retinal. Retinol + NAD+ <=> Retinal + NADH + H+ (R02124, EC 1.1.1.1). Catalysed by alcohol dehydrogenase, propanol-preferring: adhP (NCTC3166_00462).
CoA <=> Acyl-carrier protein. CoA + Apo-[acyl-carrier protein] <=> Adenosine 3',5'-bisphosphate + Acyl-carrier protein (R01625, EC 2.7.8.7). Catalysed by holo-[acyl-carrier protein] synthase: acpS (NCTC3166_01607).
Propanoyl-CoA <=> Propanoyl phosphate. Propanoyl-CoA + Orthophosphate <=> Propanoyl phosphate + CoA (R00921, EC 2.3.1.8). Catalysed by phosphate acetyltransferase: pta.
L-Glutamate <=> L-Glutamine. L-Glutamine + H2O <=> L-Glutamate + Ammonia (R00256, EC 6.3.5.5). Catalysed by carbamoyl-phosphate synthase large subunit: carB2; carbamoyl-phosphate synthase small subunit: carA.
L-Glutamate <=> D-Glutamate (R00260, EC 5.1.1.3). Catalysed by glutamate racemase: murI (NCTC3166_01527).
Pyridoxine <=> Pyridoxine phosphate. ATP + Pyridoxine <=> ADP + Pyridoxine phosphate (R01909, EC 2.7.1.35). Catalysed by pyridoxine kinase: thiD2 (NCTC3166_00362).
Ammonia <=> Carbamoyl phosphate. ATP + Ammonia + HCO3- <=> ADP + Carbamoyl phosphate + H2O (R00150, EC 2.7.2.2). Catalysed by carbamate kinase: arcC (NCTC3166_00711).
Pyruvate <=> Acetyl phosphate. Pyruvate + Orthophosphate + Oxygen <=> Acetyl phosphate + Hydrogen peroxide + CO2 (R00207, EC 1.2.3.3). Catalysed by pyruvate oxidase: spxB (NCTC3166_01659).
Acetyl phosphate <=> Acetate. Acetyl phosphate + H2O <=> Acetate + Orthophosphate (R00317, EC 3.6.1.7). Catalysed by acylphosphatase: acyP (NCTC3166_01533).
Pyruvate <=> Acetyl-CoA. Pyruvate + CoA + NAD+ <=> Acetyl-CoA + CO2 + NADH + H+ (R00209, EC 1.2.1.104). Catalysed by pyruvate dehydrogenase E1 component subunit alpha: acoA (NCTC3166_01029); pyruvate dehydrogenase E1 component subunit beta: acoB (NCTC3166_01030); dihydrolipoyl dehydrogenase: acoL; pyruvate dehydrogenase E2 component (dihydrolipoyllysine-residue acetyltransferase): acoC (NCTC3166_01031).
Pyruvate <=> Acetyl-CoA. Acetyl-CoA + Formate <=> CoA + Pyruvate (R00212, EC 2.3.1.54). Catalysed by formate C-acetyltransferase: pfl (NCTC3166_01734).
Pyruvate <=> (S)-Lactate. (S)-Lactate + NAD+ <=> Pyruvate + NADH + H+ (R00703, EC 1.1.1.27). Catalysed by L-lactate dehydrogenase: ldh (NCTC3166_00987).
Pyruvate <=> L-Cysteine. L-Cysteine + H2O <=> Hydrogen sulfide + Pyruvate + Ammonia (R00782, EC 4.4.1.13). Catalysed by cysteine-S-conjugate beta-lyase: malY.
L-Cystine <=> Thiocysteine. L-Cystine + H2O <=> Pyruvate + Ammonia + Thiocysteine (R02408, EC 4.4.1.13). Catalysed by cysteine-S-conjugate beta-lyase: malY.
D-Alanine <=> D-Alanyl-D-alanine. ATP + 2 D-Alanine <=> ADP + Orthophosphate + D-Alanyl-D-alanine (R01150, EC 6.3.2.4). Catalysed by D-alanine-D-alanine ligase: ddlA (NCTC3166_00674).
D-Alanine <=> O-D-Alanyl-poly(ribitol phosphate). ATP + D-Alanine + Poly(ribitol phosphate) <=> AMP + Diphosphate + O-D-Alanyl-poly(ribitol phosphate) (R02718, EC 6.1.1.13). Catalysed by D-alanine--poly(phosphoribitol) ligase subunit 1: dltA (NCTC3166_01931); D-alanine--poly(phosphoribitol) ligase subunit 2: dltC (NCTC3166_01929).
L-Cysteine + [Enzyme]-cysteine <=> [Enzyme]-S-sulfanylcysteine. [Enzyme]-cysteine + L-Cysteine <=> [Enzyme]-S-sulfanylcysteine + L-Alanine (R07460, EC 2.8.1.7). Catalysed by cysteine desulfurase: iscS2 (NCTC3166_00890), iscS (NCTC3166_00995).
Phosphoenolpyruvate <=> Pyruvate. Nucleoside triphosphate + Pyruvate <=> NDP + Phosphoenolpyruvate (R02320, EC 2.7.1.40). Catalysed by pyruvate kinase: pyk.
2-Oxoglutarate <=> Succinyl-CoA. 2-Oxoglutarate + CoA + NAD+ <=> Succinyl-CoA + CO2 + NADH + H+ (R08549, EC 1.2.1.105). Catalysed by dihydrolipoyl dehydrogenase: acoL.
(S)-Malate <=> (S)-Lactate. (S)-Malate <=> (S)-Lactate + CO2 (R11074, EC 4.1.1.101). Catalysed by malolactic enzyme: mleS (NCTC3166_01684).
2-Hydroxy-6-oxoocta-2,4,7-trienoate <=> 3-Vinylcatechol. 3-Vinylcatechol + Oxygen <=> 2-Hydroxy-6-oxoocta-2,4,7-trienoate (R05404, EC 1.13.11.2). Catalysed by catechol 2,3-dioxygenase: catE.
D-Ribulose 5-phosphate <=> D-Ribitol 5-phosphate. D-Ribitol 5-phosphate + NADP+ <=> D-Ribulose 5-phosphate + NADPH + H+ (R01525, EC 1.1.1.405). Catalysed by ribitol-5-phosphate 2-dehydrogenase (NADP+): NCTC3166_01881.
GTP <=> Guanosine 3'-diphosphate 5'-triphosphate. ATP + GTP <=> AMP + Guanosine 3'-diphosphate 5'-triphosphate (R00429, EC 2.7.6.5). Catalysed by GTP diphosphokinase / guanosine-3',5'-bis(diphosphate) 3'-diphosphatase: relA_1 (NCTC3166_00313); GTP pyrophosphokinase: relA_2 (NCTC3166_00998).
Guanosine 3',5'-bis(diphosphate) <=> GDP. Guanosine 3',5'-bis(diphosphate) + H2O <=> GDP + Diphosphate (R00336, EC 3.1.7.2). Catalysed by GTP diphosphokinase / guanosine-3',5'-bis(diphosphate) 3'-diphosphatase: relA_1.
GDP <=> GTP. GTP + Pyruvate <=> GDP + Phosphoenolpyruvate (R00430, EC 2.7.1.40). Catalysed by pyruvate kinase: pyk.
Guanine <=> GMP. GMP + Diphosphate <=> Guanine + 5-Phospho-alpha-D-ribose 1-diphosphate (R01229, EC 2.4.2.22, 2.4.2.8). Catalysed by hypoxanthine phosphoribosyltransferase: hpt (NCTC3166_00013); xanthine phosphoribosyltransferase: xpt (NCTC3166_01080).
Xanthine <=> Xanthosine 5'-phosphate. Xanthosine 5'-phosphate + Diphosphate <=> Xanthine + 5-Phospho-alpha-D-ribose 1-diphosphate (R02142, EC 2.4.2.22, 2.4.2.8). Catalysed by hypoxanthine phosphoribosyltransferase: hpt; xanthine phosphoribosyltransferase: xpt.
Xanthosine <=> Xanthine. Xanthosine + Orthophosphate <=> Xanthine + alpha-D-Ribose 1-phosphate (R02297, EC 2.4.2.1). Catalysed by purine-nucleoside phosphorylase: punA; purine-nucleoside phosphorylase: deoD_1.
dGTP <=> dGMP. dGTP + H2O <=> dGMP + Diphosphate (R01855, EC 3.6.1.-). Catalysed by XTP/dITP diphosphohydrolase: rdgB (NCTC3166_01526).
Deoxyguanosine <=> Guanine. Deoxyguanosine + Orthophosphate <=> Guanine + 2-Deoxy-D-ribose 1-phosphate (R01969, EC 2.4.2.1). Catalysed by purine-nucleoside phosphorylase: punA; purine-nucleoside phosphorylase: deoD_1.
GTP <=> dGTP. GTP + Formate <=> dGTP + CO2 + H2O (R11633, EC 1.1.98.6). Catalysed by ribonucleoside-triphosphate reductase (formate): nrdD_1 (NCTC3166_00117).
Dihydrofolate <=> Folate. Dihydrofolate + NAD+ <=> Folate + NADH + H+ (R02235, EC 1.5.1.3). Catalysed by dihydrofolate reductase: dfrA.
Folate <=> Tetrahydrofolate. Tetrahydrofolate + 2 NAD+ <=> Folate + 2 NADH + 2 H+ (R00937, EC 1.5.1.3). Catalysed by dihydrofolate reductase: dfrA.
Tetrahydrofolate <=> Folinic acid. Folinic acid + L-Glutamate <=> Tetrahydrofolate + N-Formyl-L-glutamate (R03189, EC 2.1.2.5). Catalysed by glutamate formiminotransferase / 5-formyltetrahydrofolate cyclo-ligase: ftcD.
Folinic acid <=> 5,10-Methenyltetrahydrofolate. ATP + Folinic acid + H+ <=> ADP + Orthophosphate + 5,10-Methenyltetrahydrofolate (R02301, EC 6.3.3.2). Catalysed by glutamate formiminotransferase / 5-formyltetrahydrofolate cyclo-ligase: ftcD; 5-formyltetrahydrofolate cyclo-ligase: yqgN (NCTC3166_01835).
Tetrahydrofolate <=> 10-Formyltetrahydrofolate. L-Methionyl-tRNA + 10-Formyltetrahydrofolate <=> Tetrahydrofolate + N-Formylmethionyl-tRNA (R03940, EC 2.1.2.9). Catalysed by methionyl-tRNA formyltransferase: fmt (NCTC3166_00515).
Tetrahydrofolate <=> 5,10-Methenyltetrahydrofolate. 5'-Phosphoribosylglycinamide + 5,10-Methenyltetrahydrofolate + H2O <=> 5'-Phosphoribosyl-N-formylglycinamide + Tetrahydrofolate (R04326, EC 2.1.2.2). Catalysed by phosphoribosylglycinamide formyltransferase 1: purN.
Folate <=> Tetrahydrofolate. Tetrahydrofolate + 2 NADP+ <=> Folate + 2 NADPH + 2 H+ (R00940, EC 1.5.1.3). Catalysed by dihydrofolate reductase: dfrA.
Dihydrofolate <=> Folate. Dihydrofolate + NADP+ <=> Folate + NADPH + H+ (R02236, EC 1.5.1.3). Catalysed by dihydrofolate reductase: dfrA.
P1,P4-Bis(5'-adenosyl)tetraphosphate <=> ADP. P1,P4-Bis(5'-adenosyl)tetraphosphate + H2O <=> 2 ADP (R00125, EC 3.6.1.41). Catalysed by bis(5'-nucleosyl)-tetraphosphatase (symmetrical): NCTC3166_01586.
Adenosine <=> Adenine. Adenosine + Orthophosphate <=> Adenine + alpha-D-Ribose 1-phosphate (R01561, EC 2.4.2.1). Catalysed by purine-nucleoside phosphorylase: punA; purine-nucleoside phosphorylase: deoD_1.
AMP <=> Adenine. AMP + Diphosphate <=> Adenine + 5-Phospho-alpha-D-ribose 1-diphosphate (R00190, EC 2.4.2.7). Catalysed by adenine phosphoribosyltransferase: apt (NCTC3166_00875).
dATP <=> dADP. dATP + Pyruvate <=> dADP + Phosphoenolpyruvate (R01138, EC 2.7.1.40). Catalysed by pyruvate kinase: pyk.
dADP <=> dAMP. ATP + dAMP <=> ADP + dADP (R01547, EC 2.7.4.3). Catalysed by adenylate kinase: adk.
Deoxyadenosine <=> Deoxyinosine. Deoxyadenosine + H2O <=> Deoxyinosine + Ammonia (R02556, EC 3.5.4.4). Catalysed by adenosine deaminase: add.
Deoxyadenosine <=> Adenine. Deoxyadenosine + Orthophosphate <=> Adenine + 2-Deoxy-D-ribose 1-phosphate (R02557, EC 2.4.2.1). Catalysed by purine-nucleoside phosphorylase: punA; purine-nucleoside phosphorylase: deoD_1.
ATP <=> dATP. ATP + Formate <=> dATP + CO2 + H2O (R11634, EC 1.1.98.6). Catalysed by ribonucleoside-triphosphate reductase (formate): nrdD_1.
L-Methionine <=> L-Methionine S-oxide. L-Methionine + Thioredoxin disulfide + H2O <=> L-Methionine S-oxide + Thioredoxin (R02025, EC 1.8.4.14). Catalysed by L-methionine (R)-S-oxide reductase: msrC (NCTC3166_00818).
1-(5'-Phosphoribosyl)-5-amino-4-imidazolecarboxamide <=> 5-Amino-4-imidazolecarboxyamide. 1-(5'-Phosphoribosyl)-5-amino-4-imidazolecarboxamide + Diphosphate <=> 5-Amino-4-imidazolecarboxyamide + 5-Phospho-alpha-D-ribose 1-diphosphate (R04378, EC 2.4.2.7). Catalysed by adenine phosphoribosyltransferase: apt.
Hypoxanthine <=> Deoxyinosine. Deoxyinosine + Orthophosphate <=> Hypoxanthine + 2-Deoxy-D-ribose 1-phosphate (R02748, EC 2.4.2.1). Catalysed by purine-nucleoside phosphorylase: punA; purine-nucleoside phosphorylase: deoD_1.
IMP <=> Hypoxanthine. IMP + Diphosphate <=> Hypoxanthine + 5-Phospho-alpha-D-ribose 1-diphosphate (R01132, EC 2.4.2.8). Catalysed by hypoxanthine phosphoribosyltransferase: hpt.
IMP <=> GMP. IMP + Ammonia + NADP+ <=> GMP + NADPH + H+ (R01134, EC 1.7.1.7). Catalysed by GMP reductase: guaC (NCTC3166_01081).
Dimethylallyl diphosphate <=> tRNA containing 6-isopentenyladenosine. Dimethylallyl diphosphate + tRNA adenine <=> Diphosphate + tRNA containing 6-isopentenyladenosine (R01122, EC 2.5.1.75). Catalysed by tRNA dimethylallyltransferase: miaA (NCTC3166_00848).
3-Methyl-2-oxobutanoic acid <=> L-Valine. L-Valine + Pyruvate <=> 3-Methyl-2-oxobutanoic acid + L-Alanine (R01215, EC 2.6.1.66). Catalysed by alanine-synthesizing transaminase: aspC.
2-Oxobutanoate <=> Propanoyl-CoA. 2-Oxobutanoate + CoA <=> Propanoyl-CoA + Formate (R06987, EC 2.3.1.54). Catalysed by formate C-acetyltransferase: pfl.
D-Fructose <=> D-Fructose 6-phosphate. ATP + D-Fructose <=> ADP + D-Fructose 6-phosphate (R00760, EC 2.7.1.4). Catalysed by fructokinase: scrK (NCTC3166_01614).
D-Fructose 1-phosphate <=> Glycerone phosphate. D-Fructose 1-phosphate <=> Glycerone phosphate + D-Glyceraldehyde (R02568, EC 4.1.2.13). Catalysed by fructose-bisphosphate aldolase, class II: fbaA.
D-Fructose 1-phosphate <=> D-Fructose 1,6-bisphosphate. ATP + D-Fructose 1-phosphate <=> ADP + D-Fructose 1,6-bisphosphate (R13203, EC 2.7.1.56). Catalysed by 1-phosphofructokinase: fruK (NCTC3166_01127).
D-Mannose <=> D-Mannose 6-phosphate. Protein N(pi)-phospho-L-histidine + D-Mannose <=> Protein histidine + D-Mannose 6-phosphate (R02630, EC 2.7.1.191). Catalysed by mannose PTS system EIIA component: manX_1 (NCTC3166_00067); mannose PTS system EIIAB component: manL (NCTC3166_00461); mannose PTS system EIIC component: agaC (NCTC3166_00065), manY_1 (NCTC3166_00243), manY_2 (NCTC3166_00460); mannose PTS system EIID component: manZ_1 (NCTC3166_00066), manZ_3 (NCTC3166_00459).
D-Fructose <=> D-Fructose 1-phosphate. Protein N(pi)-phospho-L-histidine + D-Fructose <=> Protein histidine + D-Fructose 1-phosphate (R03232, EC 2.7.1.202). Catalysed by fructose PTS system EIIBC or EIIC component: fruA (NCTC3166_01126).
alpha-D-Glucose <=> beta-D-Glucose (R01602, EC 5.1.3.3). Catalysed by aldose 1-epimerase: galM.
beta-D-Glucose <=> beta-D-Glucose 6-phosphate. ATP + beta-D-Glucose <=> ADP + beta-D-Glucose 6-phosphate (R01600, EC 2.7.1.2). Catalysed by glucokinase: glcK.
alpha-D-Glucose <=> Dextrin. Dextrin + H2O <=> D-Glucose + Dextrin (R01791, EC 3.2.1.10). Catalysed by oligo-1,6-glucosidase: malL (NCTC3166_01704).
CMP <=> Cytidine. CMP + H2O <=> Cytidine + Orthophosphate (R00511, EC 3.1.3.-). Catalysed by pyrimidine 5'-nucleotidase: yfnB (NCTC3166_01137).
Cytidine <=> Uridine. Cytidine + H2O <=> Uridine + Ammonia (R01878, EC 3.5.4.5). Catalysed by cytidine deaminase: cdd (NCTC3166_01278).
Cytidine <=> Cytosine. Cytidine + Orthophosphate <=> Cytosine + alpha-D-Ribose 1-phosphate (R02296, EC 2.4.2.2). Catalysed by pyrimidine-nucleoside phosphorylase: deoA.
CMP <=> Cytidine. ATP + Cytidine <=> ADP + CMP (R00513, EC 2.7.1.48). Catalysed by uridine kinase: udK (NCTC3166_00816).
CMP <=> Cytidine. UTP + Cytidine <=> UDP + CMP (R00516). Catalysed by uridine kinase: udK.
CMP <=> Cytidine. GTP + Cytidine <=> GDP + CMP (R00517, EC 2.7.1.48). Catalysed by uridine kinase: udK.
CMP <=> Cytidine. dATP + Cytidine <=> dADP + CMP (R01548). Catalysed by uridine kinase: udK.
CMP <=> Cytidine. dGTP + Cytidine <=> dGDP + CMP (R02091). Catalysed by uridine kinase: udK.
CMP <=> Cytidine. dCTP + Cytidine <=> dCDP + CMP (R02371). Catalysed by uridine kinase: udK.
CMP <=> Cytidine. dUTP + Cytidine <=> dUDP + CMP (R02372). Catalysed by uridine kinase: udK.
CDP <=> CMP. ATP + CMP <=> ADP + CDP (R00512, EC 2.7.4.25). Catalysed by CMP/dCMP kinase: cmk (NCTC3166_01246).
dUDP <=> dUMP. ATP + dUMP <=> ADP + dUDP (R02098, EC 2.7.4.9). Catalysed by dTMP kinase: tmk.
dUMP <=> dCMP. dCMP + H2O <=> dUMP + Ammonia (R01663, EC 3.5.4.12). Catalysed by dCMP deaminase: NCTC3166_01241.
dUTP <=> UTP. UTP + Formate <=> dUTP + CO2 + H2O (R11635, EC 1.1.98.6). Catalysed by ribonucleoside-triphosphate reductase (formate): nrdD_1.
CTP <=> dCTP. CTP + Formate <=> dCTP + CO2 + H2O (R11636, EC 1.1.98.6). Catalysed by ribonucleoside-triphosphate reductase (formate): nrdD_1.
L-Serine <=> Dehydroalanine. L-Serine <=> Dehydroalanine + H2O (R00590, EC 4.3.1.17). Catalysed by L-serine dehydratase: sdaAB, sdhA.
L-Serine <=> 5,10-Methylenetetrahydromethanopterin. L-Serine + 5,6,7,8-Tetrahydromethanopterin <=> 5,10-Methylenetetrahydromethanopterin + Glycine + H2O (R09099, EC 2.1.2.1). Catalysed by glycine hydroxymethyltransferase: glyA.
Chitobiose <=> N-Acetyl-D-glucosamine. Chitobiose + H2O <=> 2 N-Acetyl-D-glucosamine (R00022, EC 3.2.1.52). Catalysed by hexosaminidase: NCTC3166_00196, nagZ2.
Hydroxyproline <=> L-1-Pyrroline-3-hydroxy-5-carboxylate. Hydroxyproline + NAD+ <=> L-1-Pyrroline-3-hydroxy-5-carboxylate + NADH + H+ (R03291, EC 1.5.1.2). Catalysed by pyrroline-5-carboxylate reductase: proC.
Hydroxyproline <=> L-1-Pyrroline-3-hydroxy-5-carboxylate. Hydroxyproline + NADP+ <=> L-1-Pyrroline-3-hydroxy-5-carboxylate + NADPH + H+ (R03293, EC 1.5.1.2). Catalysed by pyrroline-5-carboxylate reductase: proC.
alpha-D-Ribose 1-phosphate <=> D-Ribose 5-phosphate (R01057, EC 5.4.2.2, 5.4.2.7). Catalysed by phosphoglucomutase: pgmA; phosphopentomutase: deoB (NCTC3166_00942).
UMP <=> Uridine. UMP + H2O <=> Uridine + Orthophosphate (R00963, EC 3.1.3.-). Catalysed by pyrimidine 5'-nucleotidase: yfnB.
UMP <=> Uracil. UMP + Diphosphate <=> Uracil + 5-Phospho-alpha-D-ribose 1-diphosphate (R00966, EC 2.4.2.9). Catalysed by uracil phosphoribosyltransferase: upp (NCTC3166_01486); pyrimidine operon attenuation protein / uracil phosphoribosyltransferase: pyrR (NCTC3166_01148).
UMP <=> Uridine. UTP + Uridine <=> UDP + UMP (R00967). Catalysed by uridine kinase: udK.
UMP <=> Uridine. GTP + Uridine <=> GDP + UMP (R00968, EC 2.7.1.48). Catalysed by uridine kinase: udK.
UMP <=> Uridine. ITP + Uridine <=> IDP + UMP (R00970). Catalysed by uridine kinase: udK.
UMP <=> Uridine. dGTP + Uridine <=> dGDP + UMP (R01880). Catalysed by uridine kinase: udK.
UMP <=> Uridine. dTTP + Uridine <=> dTDP + UMP (R02097). Catalysed by uridine kinase: udK.
UMP <=> Uridine. dCTP + Uridine <=> dCDP + UMP (R02327). Catalysed by uridine kinase: udK.
UMP <=> Uridine. dUTP + Uridine <=> dUDP + UMP (R02332). Catalysed by uridine kinase: udK.
Thiamin diphosphate <=> Thiamin monophosphate. Thiamin diphosphate + H2O <=> Thiamin monophosphate + Orthophosphate (R00615, EC 3.6.1.-). Catalysed by ribosome biogenesis GTPase / thiamine phosphate phosphatase: rsgA.
Thiamin diphosphate <=> Thiamin triphosphate. Thiamin diphosphate + ADP <=> Thiamin triphosphate + AMP (R11319, EC 2.7.4.3). Catalysed by adenylate kinase: adk.
Inositol 1-phosphate <=> myo-Inositol. Inositol 1-phosphate + H2O <=> myo-Inositol + Orthophosphate (R01185, EC 3.1.3.25). Catalysed by myo-inositol-1(or 4)-monophosphatase: suhB.
Menaquinone <=> Menaquinol. Menaquinone + H+ + NADH <=> Menaquinol + NAD+ (R02964, EC 1.6.5.2). Catalysed by NAD(P)H dehydrogenase (quinone): NCTC3166_01156.
UDP-N-acetylmuramoyl-L-alanyl-gamma-D-glutamyl-meso-2,6-diaminopimelate <=> UDP-N-acetylmuramoyl-L-alanyl-D-glutamyl-6-carboxy-L-lysyl-D-alanyl-D-alanine. ATP + UDP-N-acetylmuramoyl-L-alanyl-gamma-D-glutamyl-meso-2,6-diaminopimelate + D-Alanyl-D-alanine <=> ADP + Orthophosphate + UDP-N-acetylmuramoyl-L-alanyl-D-glutamyl-6-carboxy-L-lysyl-D-alanyl-D-alanine (R04617, EC 6.3.2.10). Catalysed by UDP-N-acetylmuramoyl-tripeptide--D-alanyl-D-alanine ligase: murF (NCTC3166_00675).
UDP-N-acetylmuramoyl-L-alanyl-D-glutamyl-6-carboxy-L-lysyl-D-alanyl-D-alanine <=> Undecaprenyl-diphospho-N-acetylmuramoyl-L-alanyl-D-glutamyl-meso-2,6-diaminopimeloyl-D-alanyl-D-alanine. UDP-N-acetylmuramoyl-L-alanyl-D-glutamyl-6-carboxy-L-lysyl-D-alanyl-D-alanine + di-trans,poly-cis-Undecaprenyl phosphate <=> UMP + Undecaprenyl-diphospho-N-acetylmuramoyl-L-alanyl-D-glutamyl-meso-2,6-diaminopimeloyl-D-alanyl-D-alanine (R05630, EC 2.7.8.13). Catalysed by phospho-N-acetylmuramoyl-pentapeptide-transferase: mraY (NCTC3166_00493).
Undecaprenyl-diphospho-N-acetylmuramoyl-L-alanyl-D-glutamyl-meso-2,6-diaminopimeloyl-D-alanyl-D-alanine <=> Undecaprenyl-diphospho-N-acetylmuramoyl-(N-acetylglucosamine)-L-alanyl-D-glutamyl-meso-2,6-diaminopimeloyl-D-alanyl-D-alanine. Undecaprenyl-diphospho-N-acetylmuramoyl-L-alanyl-D-glutamyl-meso-2,6-diaminopimeloyl-D-alanyl-D-alanine + UDP-N-acetyl-alpha-D-glucosamine <=> Undecaprenyl-diphospho-N-acetylmuramoyl-(N-acetylglucosamine)-L-alanyl-D-glutamyl-meso-2,6-diaminopimeloyl-D-alanyl-D-alanine + UDP (R05032, EC 2.4.1.227). Catalysed by UDP-N-acetylglucosamine--N-acetylmuramyl-(pentapeptide) pyrophosphoryl-undecaprenol N-acetylglucosamine transferase: murG (NCTC3166_00586).
Sucrose <=> D-Glucose + D-Fructose. Sucrose + H2O <=> D-Fructose + D-Glucose (R00801, EC 3.2.1.10, 3.2.1.26). Catalysed by oligo-1,6-glucosidase: malL; beta-fructofuranosidase: scrB (NCTC3166_01616).
O-Succinyl-L-homoserine <=> 2-Oxobutanoate. O-Succinyl-L-homoserine + H2O <=> 2-Oxobutanoate + Succinate + Ammonia (R00999, EC 2.5.1.48). Catalysed by cystathionine gamma-synthase: metC.
O-Succinyl-L-homoserine <=> L-Homocysteine. O-Succinyl-L-homoserine + Hydrogen sulfide <=> L-Homocysteine + Succinate (R01288, EC 2.5.1.48). Catalysed by cystathionine gamma-synthase: metC.
Nicotinate D-ribonucleotide <=> Nicotinate. Nicotinate D-ribonucleotide + Diphosphate + ADP + Orthophosphate <=> Nicotinate + 5-Phospho-alpha-D-ribose 1-diphosphate + ATP + H2O + H+ (R01724, EC 6.3.4.21). Catalysed by nicotinate phosphoribosyltransferase: NCTC3166_00499.
Nicotinate D-ribonucleoside <=> Nicotinate. Nicotinate D-ribonucleoside + Orthophosphate <=> Nicotinate + alpha-D-Ribose 1-phosphate + H+ (R02295, EC 2.4.2.1). Catalysed by purine-nucleoside phosphorylase: punA; purine-nucleoside phosphorylase: deoD_1.
NAD+ <=> NADP+. ATP + NAD+ <=> ADP + NADP+ (R00104, EC 2.7.1.23). Catalysed by NAD+ kinase: ppnK1 (NCTC3166_00999).
NAD+ <=> Nicotinamide. NAD+ + Histone N6-acetyl-L-lysine + H2O <=> Nicotinamide + Histone-L-lysine + O-Acetyl-ADP-ribose + H+ (R10633, EC 2.3.1.286). Catalysed by NAD-dependent protein deacetylase/lipoamidase: cobB (NCTC3166_00948).
NAD+ <=> Nicotinamide. NAD+ + Protein N6-acetyl-L-lysine + H2O <=> Nicotinamide + Protein lysine + O-Acetyl-ADP-ribose + H+ (R10634, EC 2.3.1.286). Catalysed by NAD-dependent protein deacetylase/lipoamidase: cobB.
dGDP <=> dGTP. dGTP + Pyruvate <=> dGDP + Phosphoenolpyruvate (R01858, EC 2.7.1.40). Catalysed by pyruvate kinase: pyk.
dGDP <=> dGMP. ATP + dGMP <=> ADP + dGDP (R02090, EC 2.7.4.8). Catalysed by guanylate kinase: gmk.
dCDP <=> dCMP. ATP + dCMP <=> ADP + dCDP (R01665, EC 2.7.4.25). Catalysed by CMP/dCMP kinase: cmk.
L-Alanine <=> Pyruvate. L-Alanine + NAD+ + H2O <=> Pyruvate + Ammonia + NADH + H+ (R00396, EC 1.4.1.1). Catalysed by alanine dehydrogenase: ald2 (NCTC3166_01452).
L-Alanine <=> D-Alanine (R00401, EC 5.1.1.1). Catalysed by alanine racemase: ala (NCTC3166_01606).
2,3-Dihydroxytoluene <=> 2-Hydroxy-6-keto-2,4-heptadienoate. 2,3-Dihydroxytoluene + Oxygen <=> 2-Hydroxy-6-keto-2,4-heptadienoate (R04089, EC 1.13.11.2). Catalysed by catechol 2,3-dioxygenase: catE.
L-Citrulline <=> L-Arginine. L-Arginine + H2O <=> L-Citrulline + Ammonia (R00552, EC 3.5.3.6). Catalysed by arginine deiminase: arcA (NCTC3166_00709).
Indole <=> L-Tryptophan. L-Serine + Indole <=> L-Tryptophan + H2O (R00674, EC 4.2.1.20). Catalysed by tryptophan synthase alpha chain: trpA; tryptophan synthase beta chain: trpB_1, trpB_2.
Pyridoxamine phosphate <=> Pyridoxamine. ATP + Pyridoxamine <=> ADP + Pyridoxamine phosphate (R02493, EC 2.7.1.35). Catalysed by pyridoxine kinase: thiD2.
O-Phospho-L-serine <=> L-Cysteine. O-Phospho-L-serine + Hydrogen sulfide <=> L-Cysteine + Orthophosphate (R07274, EC 2.5.1.47). Catalysed by cysteine synthase: cysK.
Thymine <=> Thymidine. Thymidine + Orthophosphate <=> Thymine + 2-Deoxy-D-ribose 1-phosphate (R01570, EC 2.4.2.2). Catalysed by pyrimidine-nucleoside phosphorylase: deoA.
Thymidine <=> dTMP. ATP + Thymidine <=> ADP + dTMP (R01567, EC 2.7.1.21). Catalysed by thymidine kinase: tdk (NCTC3166_01076).
Thymidine <=> dTMP. dTMP + H2O <=> Thymidine + Orthophosphate (R01569, EC 3.1.3.-). Catalysed by pyrimidine 5'-nucleotidase: yfnB.
Biotin <=> Biotinyl-5'-AMP. ATP + Biotin <=> Diphosphate + Biotinyl-5'-AMP (R01074, EC 6.3.4.15). Catalysed by BirA family transcriptional regulator, biotin operon repressor / biotin---[acetyl-CoA-carboxylase] ligase: birA (NCTC3166_00822).
Biotinyl-5'-AMP <=> Holo-[carboxylase]. Biotinyl-5'-AMP + Apo-[carboxylase] <=> AMP + Holo-[carboxylase] (R05145, EC 6.3.4.15). Catalysed by BirA family transcriptional regulator, biotin operon repressor / biotin---[acetyl-CoA-carboxylase] ligase: birA.
HCO3- <=> CO2. HCO3- + H+ <=> CO2 + H2O (R10092, EC 4.2.1.1). Catalysed by carbonic anhydrase: cah_2 (NCTC3166_01824).
Starch <=> Dextrin. Starch <=> Dextrin + Maltose (R02112, EC 3.2.1.1, 3.2.1.133). Catalysed by alpha-amylase: amyA (NCTC3166_01291); cyclomaltodextrinase / maltogenic alpha-amylase / neopullulanase: bbmA (NCTC3166_01192).
Cyclomaltodextrin <=> Maltodextrin. Cyclomaltodextrin + H2O <=> Maltodextrin (R03122, EC 3.2.1.54). Catalysed by cyclomaltodextrinase / maltogenic alpha-amylase / neopullulanase: bbmA.
Maltodextrin <=> Maltose. Maltodextrin + H2O <=> Maltose (R11262, EC 3.2.1.1, 3.2.1.133). Catalysed by alpha-amylase: amyA; cyclomaltodextrinase / maltogenic alpha-amylase / neopullulanase: bbmA.
Maltose <=> D-Glucose. Amylose + n D-Glucose <=> n Maltose (R05196, EC 2.4.1.25). Catalysed by 4-alpha-glucanotransferase: malQ.
